One subsystem of AGORA2 Campylobacter jejuni jejuni NCTC 11168, a genome-scale metabolic model of Campylobacter jejuni jejuni NCTC 11168, version 2.01: 115 reactions and 8 genes.

- 2-methylpropionyl-ACP,isobutyryl-ACP + H+ + Malonyl-[acyl-carrier protein] → 4-methyl-3-oxo-pentanoyl-ACP + acyl carrier protein + CO2 in the cytosol. 2-methylpropionyl-ACPmalonyl-[acyl-carrier-protein] C-acyltransferase (decarboxylating) (EC 2.3.1.41), encoded by (192222.29.peg.1274 or 192222.29.peg.317) and 192222.29.peg.429.
- 4-methyl-3-oxo-pentanoyl-ACP + H+ + NADPH ⇌ 4-methyl-3-hydroxy-pentanoyl-ACP + NADP+ in the cytosol. 4-methyl-3-oxo-pentanoyl-ACPNADP+ oxidoreductase (EC 1.1.1.100), encoded by 192222.29.peg.422 or 192222.29.peg.789.
- 4-methyl-3-hydroxy-pentanoyl-ACP → 4-methyl-trans-pent-2-enoyl-ACP + H2O in the cytosol. 4-methyl-3-hydroxy-pentanoyl-ACP hydro-lyase (EC 4.2.1.59), encoded by 192222.29.peg.264.
- 4-methyl-trans-pent-2-enoyl-ACP + H+ + NADH → 4-methyl-pentanoyl-ACP + NAD+ in the cytosol. 4-methyl-trans-pent-2-enoyl-ACPNAD+ oxidoreductase (A-specific) (EC 1.3.1.9), encoded by 192222.29.peg.1370.
- 4-methyl-pentanoyl-ACP + H+ + Malonyl-[acyl-carrier protein] → 6-methyl-3-oxo-heptanoyl-ACP + acyl carrier protein + CO2 in the cytosol. 4-methyl-pentanoyl-ACPmalonyl-[acyl-carrier-protein] C-acyltransferase (decarboxylating) (EC 2.3.1.41), encoded by (192222.29.peg.1274 or 192222.29.peg.317) and 192222.29.peg.429.
- 6-methyl-3-oxo-heptanoyl-ACP + H+ + NADPH ⇌ 6-methyl-3-hydroxy-heptanoyl-ACP + NADP+ in the cytosol. 6-methyl-3-oxo-heptanoyl-ACPNADP+ oxidoreductase (EC 1.1.1.100), encoded by 192222.29.peg.422 or 192222.29.peg.789.
- 6-methyl-3-hydroxy-heptanoyl-ACP → 6-methyl-trans-hept-2-enoyl-ACP + H2O in the cytosol. 6-methyl-3-hydroxy-heptanoyl-ACP hydro-lyase (EC 4.2.1.59), encoded by 192222.29.peg.264.
- 6-methyl-trans-hept-2-enoyl-ACP + H+ + NADH → 6-methyl-heptanoyl-ACP + NAD+ in the cytosol. 6-methyl-trans-hept-2-enoyl-ACPNAD+ oxidoreductase (A-specific) (EC 1.3.1.9), encoded by 192222.29.peg.1370.
- 6-methyl-heptanoyl-ACP + H+ + Malonyl-[acyl-carrier protein] → 8-methyl-3-oxo-nonanoyl-ACP + acyl carrier protein + CO2 in the cytosol. 6-methyl-heptanoyl-ACPmalonyl-[acyl-carrier-protein] C-acyltransferase (decarboxylating) (EC 2.3.1.41), encoded by (192222.29.peg.1274 or 192222.29.peg.317) and 192222.29.peg.429.
- 8-methyl-3-oxo-nonanoyl-ACP + H+ + NADPH ⇌ 8-methyl-3-hydroxy-nonanoyl-ACP + NADP+ in the cytosol. 8-methyl-3-oxo-nonanoyl-ACPNADP+ oxidoreductase (EC 1.1.1.100), encoded by 192222.29.peg.422 or 192222.29.peg.789.
- 8-methyl-3-hydroxy-nonanoyl-ACP → 8-methyl-trans-non-2-enoyl-ACP + H2O in the cytosol. 8-methyl-3-hydroxy-nonanoyl-ACP hydro-lyase (EC 4.2.1.59), encoded by 192222.29.peg.264.
- 8-methyl-trans-non-2-enoyl-ACP + H+ + NADH → 8-methyl-nonanoyl-ACP + NAD+ in the cytosol. 8-methyl-trans-non-2-enoyl-ACPNAD+ oxidoreductase (A-specific) (EC 1.3.1.9), encoded by 192222.29.peg.1370.
- 8-methyl-nonanoyl-ACP + H+ + Malonyl-[acyl-carrier protein] → 10-methyl-3-oxo-undecanoyl-ACP + acyl carrier protein + CO2 in the cytosol. 8-methyl-nonanoyl-ACPmalonyl-[acyl-carrier-protein] C-acyltransferase (decarboxylating) (EC 2.3.1.41), encoded by (192222.29.peg.1274 or 192222.29.peg.317) and 192222.29.peg.429.
- 10-methyl-3-oxo-undecanoyl-ACP + H+ + NADPH ⇌ 10-methyl-3-hydroxy-undecanoyl-ACP + NADP+ in the cytosol. 10-methyl-3-oxo-undecanoyl-ACPNADP+ oxidoreductase (EC 1.1.1.100), encoded by 192222.29.peg.422 or 192222.29.peg.789.
- 10-methyl-3-hydroxy-undecanoyl-ACP → 10-methyl-trans-undec-2-enoyl-ACP + H2O in the cytosol. 10-methyl-3-hydroxy-undecanoyl-ACP hydro-lyase (EC 4.2.1.59), encoded by 192222.29.peg.264.
- 10-methyl-trans-undec-2-enoyl-ACP + H+ + NADH → 10-methyl-undecanoyl-ACP + NAD+ in the cytosol. 10-methyl-trans-undec-2-enoyl-ACPNAD+ oxidoreductase (A-specific) (EC 1.3.1.9), encoded by 192222.29.peg.1370.
- 10-methyl-undecanoyl-ACP + H+ + Malonyl-[acyl-carrier protein] → 12-methyl-3-oxo-tridecanoyl-ACP + acyl carrier protein + CO2 in the cytosol. 10-methyl-undecanoyl-ACPmalonyl-[acyl-carrier-protein] C-acyltransferase (decarboxylating) (EC 2.3.1.41), encoded by (192222.29.peg.1274 or 192222.29.peg.317) and 192222.29.peg.429.
- 12-methyl-3-oxo-tridecanoyl-ACP + H+ + NADPH ⇌ 12-methyl-3-hydroxy-tridecanoyl-ACP + NADP+ in the cytosol. 12-methyl-3-oxo-tridecanoyl-ACPNADP+ oxidoreductase (EC 1.1.1.100), encoded by 192222.29.peg.422 or 192222.29.peg.789.
- 12-methyl-3-hydroxy-tridecanoyl-ACP → 12-methyl-trans-tridec-2-enoyl-ACP + H2O in the cytosol. 12-methyl-3-hydroxy-tridecanoyl-ACP hydro-lyase (EC 4.2.1.59), encoded by 192222.29.peg.264.
- 12-methyl-trans-tridec-2-enoyl-ACP + H+ + NADH → 12-methyl-tridecanoyl-ACP + NAD+ in the cytosol. 12-methyl-trans-tridec-2-enoyl-ACPNAD+ oxidoreductase (A-specific) (EC 1.3.1.9), encoded by 192222.29.peg.1370.
- 12-methyl-tridecanoyl-ACP + H+ + Malonyl-[acyl-carrier protein] → 14-methyl-3-oxo-pentadecanoyl-ACP + acyl carrier protein + CO2 in the cytosol. 12-methyl-tridecanoyl-ACPmalonyl-[acyl-carrier-protein] C-acyltransferase (decarboxylating) (EC 2.3.1.41), encoded by (192222.29.peg.1274 or 192222.29.peg.317) and 192222.29.peg.429.
- 14-methyl-3-oxo-pentadecanoyl-ACP + H+ + NADPH ⇌ 14-methyl-3-hydroxy-pentadecanoyl-ACP + NADP+ in the cytosol. 14-methyl-3-oxo-pentadecanoyl-ACPNADP+ oxidoreductase (EC 1.1.1.100), encoded by 192222.29.peg.422 or 192222.29.peg.789.
- 14-methyl-3-hydroxy-pentadecanoyl-ACP → 14-methyl-trans-pentadec-2-enoyl-ACP + H2O in the cytosol. 14-methyl-3-hydroxy-pentadecanoyl-ACP hydro-lyase (EC 4.2.1.59), encoded by 192222.29.peg.264.
- 14-methyl-trans-pentadec-2-enoyl-ACP + H+ + NADH → 14-methyl-pentadecanoyl-ACP + NAD+ in the cytosol. 14-methyl-trans-pentadec-2-enoyl-ACPNAD+ oxidoreductase (A-specific) (EC 1.3.1.9), encoded by 192222.29.peg.1370.
- 3-methylbutanoyl-ACP,isovaleryl-ACP + H+ + Malonyl-[acyl-carrier protein] → 5-methyl-3-oxo-hexanoyl-ACP + acyl carrier protein + CO2 in the cytosol. 3-methylbutanoyl-ACPmalonyl-[acyl-carrier-protein] C-acyltransferase (decarboxylating) (EC 2.3.1.41), encoded by (192222.29.peg.1274 or 192222.29.peg.317) and 192222.29.peg.429.
- 5-methyl-3-oxo-hexanoyl-ACP + H+ + NADPH ⇌ 5-methyl-3-hydroxy-hexanoyl-ACP + NADP+ in the cytosol. 5-methyl-3-oxo-hexanoyl-ACPNADP+ oxidoreductase (EC 1.1.1.100), encoded by 192222.29.peg.422 or 192222.29.peg.789.
- 5-methyl-3-hydroxy-hexanoyl-ACP → 5-methyl-trans-hex-2-enoyl-ACP + H2O in the cytosol. 5-methyl-3-hydroxy-hexanoyl-ACP hydro-lyase (EC 4.2.1.59), encoded by 192222.29.peg.264.
- 5-methyl-trans-hex-2-enoyl-ACP + H+ + NADH → 5-methyl-hexanoyl-ACP + NAD+ in the cytosol. 5-methyl-trans-hex-2-enoyl-ACPNAD+ oxidoreductase (A-specific) (EC 1.3.1.9), encoded by 192222.29.peg.1370.
- 5-methyl-hexanoyl-ACP + H+ + Malonyl-[acyl-carrier protein] → 7-methyl-3-oxo-octanoyl-ACP + acyl carrier protein + CO2 in the cytosol. 5-methyl-hexanoyl-ACPmalonyl-[acyl-carrier-protein] C-acyltransferase (decarboxylating) (EC 2.3.1.41), encoded by (192222.29.peg.1274 or 192222.29.peg.317) and 192222.29.peg.429.
- 7-methyl-3-oxo-octanoyl-ACP + H+ + NADPH ⇌ 7-methyl-3-hydroxy-octanoyl-ACP + NADP+ in the cytosol. 7-methyl-3-oxo-octanoyl-ACPNADP+ oxidoreductase (EC 1.1.1.100), encoded by 192222.29.peg.422 or 192222.29.peg.789.
- 7-methyl-3-hydroxy-octanoyl-ACP → 7-methyl-trans-oct-2-enoyl-ACP + H2O in the cytosol. 7-methyl-3-hydroxy-octanoyl-ACP hydro-lyase (EC 4.2.1.59), encoded by 192222.29.peg.264.
- 7-methyl-trans-oct-2-enoyl-ACP + H+ + NADH → 7-methyl-octanoyl-ACP + NAD+ in the cytosol. 7-methyl-trans-oct-2-enoyl-ACPNAD+ oxidoreductase (A-specific) (EC 1.3.1.9), encoded by 192222.29.peg.1370.
- 7-methyl-octanoyl-ACP + H+ + Malonyl-[acyl-carrier protein] → 9-methyl-3-oxo-decanoyl-ACP + acyl carrier protein + CO2 in the cytosol. 7-methyl-octanoyl-ACPmalonyl-[acyl-carrier-protein] C-acyltransferase (decarboxylating) (EC 2.3.1.41), encoded by (192222.29.peg.1274 or 192222.29.peg.317) and 192222.29.peg.429.
- 9-methyl-3-oxo-decanoyl-ACP + H+ + NADPH ⇌ 9-methyl-3-hydroxy-decanoyl-ACP + NADP+ in the cytosol. 9-methyl-3-oxo-decanoyl-ACPNADP+ oxidoreductase (EC 1.1.1.100), encoded by 192222.29.peg.422 or 192222.29.peg.789.
- 9-methyl-3-hydroxy-decanoyl-ACP → 9-methyl-trans-dec-2-enoyl-ACP + H2O in the cytosol. 9-methyl-3-hydroxy-decanoyl-ACP hydro-lyase (EC 4.2.1.59), encoded by 192222.29.peg.264.
- 9-methyl-trans-dec-2-enoyl-ACP + H+ + NADH → 9-methyl-decanoyl-ACP + NAD+ in the cytosol. 9-methyl-trans-dec-2-enoyl-ACPNAD+ oxidoreductase (A-specific) (EC 1.3.1.9), encoded by 192222.29.peg.1370.
- 9-methyl-decanoyl-ACP + H+ + Malonyl-[acyl-carrier protein] → 11-methyl-3-oxo-dodecanoyl-ACP + acyl carrier protein + CO2 in the cytosol. 9-methyl-decanoyl-ACPmalonyl-[acyl-carrier-protein] C-acyltransferase (decarboxylating) (EC 2.3.1.41), encoded by (192222.29.peg.1274 or 192222.29.peg.317) and 192222.29.peg.429.
- 11-methyl-3-oxo-dodecanoyl-ACP + H+ + NADPH ⇌ 11-methyl-3-hydroxy-dodecanoyl-ACP + NADP+ in the cytosol. 11-methyl-3-oxo-dodecanoyl-ACPNADP+ oxidoreductase (EC 1.1.1.100), encoded by 192222.29.peg.422 or 192222.29.peg.789.
- 11-methyl-3-hydroxy-dodecanoyl-ACP → 11-methyl-trans-dodec-2-enoyl-ACP + H2O in the cytosol. 11-methyl-3-hydroxy-dodecanoyl-ACP hydro-lyase (EC 4.2.1.59), encoded by 192222.29.peg.264.
- 11-methyl-trans-dodec-2-enoyl-ACP + H+ + NADH → 11-methyl-dodecanoyl-ACP + NAD+ in the cytosol. 11-methyl-trans-dodec-2-enoyl-ACPNAD+ oxidoreductase (A-specific) (EC 1.3.1.9), encoded by 192222.29.peg.1370.
- 11-methyl-dodecanoyl-ACP + H+ + Malonyl-[acyl-carrier protein] → 13-methyl-3-oxo-tetra-decanoyl-ACP + acyl carrier protein + CO2 in the cytosol. 11-methyl-dodecanoyl-ACPmalonyl-[acyl-carrier-protein] C-acyltransferase (decarboxylating) (EC 2.3.1.41), encoded by (192222.29.peg.1274 or 192222.29.peg.317) and 192222.29.peg.429.
- 13-methyl-3-oxo-tetra-decanoyl-ACP + H+ + NADPH ⇌ 13-methyl-3-hydroxy-tetra-decanoyl-ACP + NADP+ in the cytosol. 13-methyl-3-oxo-tetra-decanoyl-ACPNADP+ oxidoreductase (EC 1.1.1.100), encoded by 192222.29.peg.422 or 192222.29.peg.789.
- 13-methyl-3-hydroxy-tetra-decanoyl-ACP → 13-methyl-trans-tetra-dec-2-enoyl-ACP + H2O in the cytosol. 13-methyl-3-hydroxy-tetra-decanoyl-ACP hydro-lyase (EC 4.2.1.59), encoded by 192222.29.peg.264.
- 13-methyl-trans-tetra-dec-2-enoyl-ACP + H+ + NADH → 13-methyl-tetra-decanoyl-ACP + NAD+ in the cytosol. 13-methyl-trans-tetra-dec-2-enoyl-ACPNAD+ oxidoreductase (A-specific) (EC 1.3.1.9), encoded by 192222.29.peg.1370.
- 13-methyl-tetra-decanoyl-ACP + H+ + Malonyl-[acyl-carrier protein] → 15-methyl-3-oxo-hexa-decanoyl-ACP + acyl carrier protein + CO2 in the cytosol. 13-methyl-tetra-decanoyl-ACPmalonyl-[acyl-carrier-protein] C-acyltransferase (decarboxylating) (EC 2.3.1.41), encoded by (192222.29.peg.1274 or 192222.29.peg.317) and 192222.29.peg.429.
- 15-methyl-3-oxo-hexa-decanoyl-ACP + H+ + NADPH ⇌ 15-methyl-3-hydroxy-hexa-decanoyl-ACP + NADP+ in the cytosol. 15-methyl-3-oxo-hexa-decanoyl-ACPNADP+ oxidoreductase (EC 1.1.1.100), encoded by 192222.29.peg.422 or 192222.29.peg.789.
- 15-methyl-3-hydroxy-hexa-decanoyl-ACP → 15-methyl-trans-hexa-dec-2-enoyl-ACP + H2O in the cytosol. 15-methyl-3-hydroxy-hexa-decanoyl-ACP hydro-lyase (EC 4.2.1.59), encoded by 192222.29.peg.264.
- 15-methyl-trans-hexa-dec-2-enoyl-ACP + H+ + NADH → 15-methyl-hexa-decanoyl-ACP + NAD+ in the cytosol. 15-methyl-trans-hexa-dec-2-enoyl-ACPNAD+ oxidoreductase (A-specific) (EC 1.3.1.9), encoded by 192222.29.peg.1370.
- 2-methylbutanoyl-ACP,2-methylbutyryl-ACP + H+ + Malonyl-[acyl-carrier protein] → 4-methyl-3-oxo-hexanoyl-ACP + acyl carrier protein + CO2 in the cytosol. 4-methyl-3-oxo-hexanoyl-ACPmalonyl-[acyl-carrier-protein] C-acyltransferase (decarboxylating) (EC 2.3.1.41), encoded by (192222.29.peg.1274 or 192222.29.peg.317) and 192222.29.peg.429.
- 4-methyl-3-oxo-hexanoyl-ACP + H+ + NADPH ⇌ 4-methyl-3-hydroxy-hexanoyl-ACP + NADP+ in the cytosol. 4-methyl-3-oxo-hexanoyl-ACPNADP+ oxidoreductase (EC 1.1.1.100), encoded by 192222.29.peg.422 or 192222.29.peg.789.
- 4-methyl-3-hydroxy-hexanoyl-ACP → 4-methyl-trans-hex-2-enoyl-ACP + H2O in the cytosol. 4-methyl-3-hydroxy-hexanoyl-ACP hydro-lyase (EC 4.2.1.59), encoded by 192222.29.peg.264.
- 4-methyl-trans-hex-2-enoyl-ACP + H+ + NADH → 4-methyl-hexanoyl-ACP + NAD+ in the cytosol. 4-methyl-trans-hex-2-enoyl-ACPNAD+ oxidoreductase (A-specific) (EC 1.3.1.9), encoded by 192222.29.peg.1370.
- 4-methyl-hexanoyl-ACP + H+ + Malonyl-[acyl-carrier protein] → 6-methyl-3-oxo-octanoyl-ACP + acyl carrier protein + CO2 in the cytosol. 4-methyl-hexanoyl-ACPmalonyl-[acyl-carrier-protein] C-acyltransferase (decarboxylating) (EC 2.3.1.41), encoded by (192222.29.peg.1274 or 192222.29.peg.317) and 192222.29.peg.429.
- 6-methyl-3-oxo-octanoyl-ACP + H+ + NADPH ⇌ 6-methyl-3-hydroxy-octanoyl-ACP + NADP+ in the cytosol. 6-methyl-3-oxo-octanoyl-ACPNADP+ oxidoreductase (EC 1.1.1.100), encoded by 192222.29.peg.422 or 192222.29.peg.789.
- 6-methyl-3-hydroxy-octanoyl-ACP → 6-methyl-trans-oct-2-enoyl-ACP + H2O in the cytosol. 6-methyl-3-hydroxy-octanoyl-ACP hydro-lyase (EC 4.2.1.59), encoded by 192222.29.peg.264.
- 6-methyl-trans-oct-2-enoyl-ACP + H+ + NADH → 6-methyl-octanoyl-ACP + NAD+ in the cytosol. 6-methyl-trans-oct-2-enoyl-ACPNAD+ oxidoreductase (A-specific) (EC 1.3.1.9), encoded by 192222.29.peg.1370.
- 6-methyl-octanoyl-ACP + H+ + Malonyl-[acyl-carrier protein] → 8-methyl-3-oxo-decanoyl-ACP + acyl carrier protein + CO2 in the cytosol. 6-methyl-octanoyl-ACPmalonyl-[acyl-carrier-protein] C-acyltransferase (decarboxylating) (EC 2.3.1.41), encoded by (192222.29.peg.1274 or 192222.29.peg.317) and 192222.29.peg.429.
- 8-methyl-3-oxo-decanoyl-ACP + H+ + NADPH ⇌ 8-methyl-3-hydroxy-decanoyl-ACP + NADP+ in the cytosol. 8-methyl-3-oxo-decanoyl-ACPNADP+ oxidoreductase (EC 1.1.1.100), encoded by 192222.29.peg.422 or 192222.29.peg.789.
- 8-methyl-3-hydroxy-decanoyl-ACP → 8-methyl-trans-dec-2-enoyl-ACP + H2O in the cytosol. 8-methyl-3-hydroxy-decanoyl-ACP hydro-lyase (EC 4.2.1.59), encoded by 192222.29.peg.264.
- 8-methyl-trans-dec-2-enoyl-ACP + H+ + NADH → 8-methyl-decanoyl-ACP + NAD+ in the cytosol. 8-methyl-trans-dec-2-enoyl-ACPNAD+ oxidoreductase (A-specific) (EC 1.3.1.9), encoded by 192222.29.peg.1370.
- 8-methyl-decanoyl-ACP + H+ + Malonyl-[acyl-carrier protein] → 10-methyl-3-oxo-dodecanoyl-ACP + acyl carrier protein + CO2 in the cytosol. 8-methyl-decanoyl-ACPmalonyl-[acyl-carrier-protein] C-acyltransferase (decarboxylating) (EC 2.3.1.41), encoded by (192222.29.peg.1274 or 192222.29.peg.317) and 192222.29.peg.429.
- 10-methyl-3-oxo-dodecanoyl-ACP + H+ + NADPH ⇌ 10-methyl-3-hydroxy-dodecanoyl-ACP + NADP+ in the cytosol. 10-methyl-3-oxo-dodecanoyl-ACPNADP+ oxidoreductase (EC 1.1.1.100), encoded by 192222.29.peg.422 or 192222.29.peg.789.
- 10-methyl-3-hydroxy-dodecanoyl-ACP → 10-methyl-trans-dodec-2-enoyl-ACP + H2O in the cytosol. 10-methyl-3-hydroxy-dodecanoyl-ACP hydro-lyase (EC 4.2.1.59), encoded by 192222.29.peg.264.
- 10-methyl-trans-dodec-2-enoyl-ACP + H+ + NADH → 10-methyl-dodecanoyl-ACP + NAD+ in the cytosol. 10-methyl-trans-dodec-2-enoyl-ACPNAD+ oxidoreductase (A-specific) (EC 1.3.1.9), encoded by 192222.29.peg.1370.
- 10-methyl-dodecanoyl-ACP + H+ + Malonyl-[acyl-carrier protein] → 12-methyl-3-oxo-tetra-decanoyl-ACP + acyl carrier protein + CO2 in the cytosol. 10-methyl-dodecanoyl-ACPmalonyl-[acyl-carrier-protein] C-acyltransferase (decarboxylating) (EC 2.3.1.41), encoded by (192222.29.peg.1274 or 192222.29.peg.317) and 192222.29.peg.429.
- 12-methyl-3-oxo-tetra-decanoyl-ACP + H+ + NADPH ⇌ 12-methyl-3-hydroxy-tetra-decanoyl-ACP + NADP+ in the cytosol. 12-methyl-3-oxo-tetra-decanoyl-ACPNADP+ oxidoreductase (EC 1.1.1.100), encoded by 192222.29.peg.422 or 192222.29.peg.789.
- 12-methyl-3-hydroxy-tetra-decanoyl-ACP → 12-methyl-trans-tetra-dec-2-enoyl-ACP + H2O in the cytosol. 12-methyl-3-hydroxy-tetra-decanoyl-ACP hydro-lyase (EC 4.2.1.59), encoded by 192222.29.peg.264.
- 12-methyl-trans-tetra-dec-2-enoyl-ACP + H+ + NADH → 12-methyl-tetra-decanoyl-ACP + NAD+ in the cytosol. 12-methyl-trans-tetra-dec-2-enoyl-ACPNAD+ oxidoreductase (A-specific) (EC 1.3.1.9), encoded by 192222.29.peg.1370.
- 12-methyl-tetra-decanoyl-ACP + H+ + Malonyl-[acyl-carrier protein] → 14-methyl-3-oxo-hexa-decanoyl-ACP + acyl carrier protein + CO2 in the cytosol. 12-methyl-tetra-decanoyl-ACPmalonyl-[acyl-carrier-protein] C-acyltransferase (decarboxylating) (EC 2.3.1.41), encoded by (192222.29.peg.1274 or 192222.29.peg.317) and 192222.29.peg.429.
- 14-methyl-3-oxo-hexa-decanoyl-ACP + H+ + NADPH ⇌ 14-methyl-3-hydroxy-hexa-decanoyl-ACP + NADP+ in the cytosol. 14-methyl-3-oxo-hexa-decanoyl-ACPNADP+ oxidoreductase (EC 1.1.1.100), encoded by 192222.29.peg.422 or 192222.29.peg.789.
- 14-methyl-3-hydroxy-hexa-decanoyl-ACP → 14-methyl-trans-hexa-dec-2-enoyl-ACP + H2O in the cytosol. 14-methyl-3-hydroxy-hexa-decanoyl-ACP hydro-lyase (EC 4.2.1.59), encoded by 192222.29.peg.264.
- 14-methyl-trans-hexa-dec-2-enoyl-ACP + H+ + NADH → 14-methyl-hexa-decanoyl-ACP + NAD+ in the cytosol. 14-methyl-trans-hexa-dec-2-enoyl-ACPNAD+ oxidoreductase (A-specific) (EC 1.3.1.9), encoded by 192222.29.peg.1370.
- ATP + CoA + tetradecanoate (n-C14:0) ⇌ AMP + Diphosphate + Tetradecanoyl-CoA (n-C14:0CoA) in the cytosol. fatty-acid--CoA ligase (tetradecanoate), encoded by 192222.29.peg.1278.
- ATP + CoA + Hexadecanoate (n-C16:0) → AMP + Palmitoyl-CoA (n-C16:0CoA) + Diphosphate in the cytosol. C160 Fatty Acid Activation (EC 6.2.1.3), encoded by 192222.29.peg.1278.
- ATP + CoA + Hexadecenoate (n-C16:1) ⇌ AMP + Hexadecenoyl-CoA (n-C16:1CoA) + Diphosphate in the cytosol. Fatty-Acid- Coenzyme A Ligase (Hexadecenoate), encoded by 192222.29.peg.1278.
- ATP + CoA + octadecanoate (n-C18:0) → AMP + Diphosphate + Stearoyl-CoA (n-C18:0CoA) in the cytosol. C180 Fatty Acid Activation (EC 6.2.1.3), encoded by 192222.29.peg.1278.
- ATP + CoA + octadecenoate (n-C18:1) → AMP + Octadecenoyl-CoA (n-C18:1CoA) + Diphosphate in the cytosol. C181 Fatty Acid Activation (EC 6.2.1.3), encoded by 192222.29.peg.1278.
- ATP + CoA + Fatty acid (Anteiso-C15:0) ⇌ fa4coa,Anteiso-C15:0 CoA Anteisopentadecanoyl-CoA + AMP + Diphosphate in the cytosol. fatty-acid--CoA ligase (ANTEISO15) (EC 6.2.1.3), encoded by 192222.29.peg.1278.
- ATP + CoA + Fatty acid (Anteiso-C17:0) ⇌ fa12coa,Anteiso-C17:0 CoA Anteisoheptadecanoyl-CoA + AMP + Diphosphate in the cytosol. fatty-acid--CoA ligase (ANTEISO17) (EC 6.2.1.3), encoded by 192222.29.peg.1278.
- ATP + CoA + Fatty acid (Iso-C14:0) ⇌ AMP + fa1coa,Iso-C14:0 CoA Isotetradecanoyl-CoA + Diphosphate in the cytosol. fatty-acid--CoA ligase (ISO14) (EC 6.2.1.3), encoded by 192222.29.peg.1278.
- ATP + CoA + Fatty acid (Iso-C15:0) ⇌ AMP + fa3coa,Iso-C15:0 CoA Isopentadecanoyl-CoA + Diphosphate in the cytosol. fatty-acid--CoA ligase (ISO15) (EC 6.2.1.3), encoded by 192222.29.peg.1278.
- ATP + CoA + Fatty acid (iso-C16:0) ⇌ AMP + fa6coa,Iso-C16:0 CoA Isohexadecanoyl-CoA + Diphosphate in the cytosol. fatty-acid--CoA ligase (ISO16) (EC 6.2.1.3), encoded by 192222.29.peg.1278.
- ATP + CoA + Fatty acid (Iso-C17:0) ⇌ AMP + fa11coa, Iso-C17:0 CoA Isoheptadecanoyl-CoA + Diphosphate in the cytosol. fatty-acid--CoA ligase (ISO17) (EC 6.2.1.3), encoded by 192222.29.peg.1278.
- Acetyl-ACP + H+ + Malonyl-[acyl-carrier protein] → acyl carrier protein + Acetoacetyl-ACP + CO2 in the cytosol. beta-ketoacyl-ACP synthase (EC 2.3.1.41), encoded by (192222.29.peg.1274 or 192222.29.peg.317) and 192222.29.peg.429.
- Acetoacetyl-ACP + H+ + NADPH ⇌ (3R)-3-Hydroxyacyl-[acyl-carrier protein] + NADP+ in the cytosol. 3-oxoacyl-[acyl-carrier-protein] reductase (n-C4:0) (EC 1.1.1.100), encoded by 192222.29.peg.422 or 192222.29.peg.789.
- (3R)-3-Hydroxyacyl-[acyl-carrier protein] → But-2-enoyl-[acyl-carrier protein] + H2O in the cytosol. 3-hydroxyacyl-[acyl-carrier-protein] dehydratase (n-C4:0) (EC 4.2.1.59), encoded by 192222.29.peg.264.
- But-2-enoyl-[acyl-carrier protein] + H+ + NADH → Butyryl-ACP (n-C4:0ACP) + NAD+ in the cytosol. enoyl-[acyl-carrier-protein] reductase (NADH) (n-C4:0) (EC 1.3.1.9), encoded by 192222.29.peg.1370.
- Butyryl-ACP (n-C4:0ACP) + H+ + Malonyl-[acyl-carrier protein] → 3-Oxohexanoyl-[acyl-carrier protein] + acyl carrier protein + CO2 in the cytosol. 3-oxoacyl-[acyl-carrier-protein] synthase (n-C6:0) (EC 2.3.1.41), encoded by (192222.29.peg.1274 or 192222.29.peg.317) and 192222.29.peg.429.
- 3-Oxohexanoyl-[acyl-carrier protein] + H+ + NADPH ⇌ (R)-3-Hydroxyhexanoyl-[acyl-carrier protein] + NADP+ in the cytosol. 3-oxoacyl-[acyl-carrier-protein] reductase (n-C6:0) (EC 1.1.1.100), encoded by 192222.29.peg.422 or 192222.29.peg.789.
- (R)-3-Hydroxyhexanoyl-[acyl-carrier protein] → H2O + trans-Hex-2-enoyl-[acyl-carrier protein] in the cytosol. 3-hydroxyacyl-[acyl-carrier-protein] dehydratase (n-C6:0) (EC 4.2.1.59), encoded by 192222.29.peg.264.
- H+ + NADH + trans-Hex-2-enoyl-[acyl-carrier protein] → Hexanoyl-ACP (n-C6:0ACP) + NAD+ in the cytosol. enoyl-[acyl-carrier-protein] reductase (NADH) (n-C6:0) (EC 1.3.1.9), encoded by 192222.29.peg.1370.
- H+ + Hexanoyl-ACP (n-C6:0ACP) + Malonyl-[acyl-carrier protein] → 3-Oxooctanoyl-[acyl-carrier protein] + acyl carrier protein + CO2 in the cytosol. 3-oxoacyl-[acyl-carrier-protein] synthase (n-C8:0) (EC 2.3.1.41), encoded by (192222.29.peg.1274 or 192222.29.peg.317) and 192222.29.peg.429.
- 3-Oxooctanoyl-[acyl-carrier protein] + H+ + NADPH ⇌ (R)-3-Hydroxyoctanoyl-[acyl-carrier protein] + NADP+ in the cytosol. 3-oxoacyl-[acyl-carrier-protein] reductase (n-C8:0) (EC 1.1.1.100), encoded by 192222.29.peg.422 or 192222.29.peg.789.
- (R)-3-Hydroxyoctanoyl-[acyl-carrier protein] → H2O + trans-Oct-2-enoyl-[acyl-carrier protein] in the cytosol. 3-hydroxyacyl-[acyl-carrier-protein] dehydratase (n-C8:0) (EC 4.2.1.59), encoded by 192222.29.peg.264.
- H+ + NADH + trans-Oct-2-enoyl-[acyl-carrier protein] → NAD+ + Octanoyl-ACP (n-C8:0ACP) in the cytosol. enoyl-[acyl-carrier-protein] reductase (NADH) (n-C8:0) (EC 1.3.1.9), encoded by 192222.29.peg.1370.
- H+ + Malonyl-[acyl-carrier protein] + Octanoyl-ACP (n-C8:0ACP) → 3-Oxodecanoyl-[acyl-carrier protein] + acyl carrier protein + CO2 in the cytosol. 3-oxoacyl-[acyl-carrier-protein] synthase (n-C10:0) (EC 2.3.1.41), encoded by (192222.29.peg.1274 or 192222.29.peg.317) and 192222.29.peg.429.
- 3-Oxodecanoyl-[acyl-carrier protein] + H+ + NADPH ⇌ (R)-3-Hydroxydecanoyl-[acyl-carrier protein] + NADP+ in the cytosol. 3-oxoacyl-[acyl-carrier-protein] reductase (n-C10:0) (EC 1.1.1.100), encoded by 192222.29.peg.422 or 192222.29.peg.789.
- (R)-3-Hydroxydecanoyl-[acyl-carrier protein] → H2O + trans-Dec-2-enoyl-[acyl-carrier protein] in the cytosol. 3-hydroxyacyl-[acyl-carrier-protein] dehydratase (n-C10:0) (EC 4.2.1.59), encoded by 192222.29.peg.264.
- H+ + NADH + trans-Dec-2-enoyl-[acyl-carrier protein] → Decanoyl-ACP (n-C10:0ACP) + NAD+ in the cytosol. enoyl-[acyl-carrier-protein] reductase (NADH) (n-C10:0) (EC 1.3.1.9), encoded by 192222.29.peg.1370.
- Decanoyl-ACP (n-C10:0ACP) + H+ + Malonyl-[acyl-carrier protein] → 3-Oxododecanoyl-[acyl-carrier protein] + acyl carrier protein + CO2 in the cytosol. 3-oxoacyl-[acyl-carrier-protein] synthase (n-C12:0) (EC 2.3.1.41), encoded by (192222.29.peg.1274 or 192222.29.peg.317) and 192222.29.peg.429.
- 3-Oxododecanoyl-[acyl-carrier protein] + H+ + NADPH ⇌ (R)-3-Hydroxydodecanoyl-[acyl-carrier protein] + NADP+ in the cytosol. 3-oxoacyl-[acyl-carrier-protein] reductase (n-C12:0) (EC 1.1.1.100), encoded by 192222.29.peg.422 or 192222.29.peg.789.
- (R)-3-Hydroxydodecanoyl-[acyl-carrier protein] → H2O + trans-Dodec-2-enoyl-[acyl-carrier protein] in the cytosol. 3-hydroxyacyl-[acyl-carrier-protein] dehydratase (n-C12:0) (EC 4.2.1.59), encoded by 192222.29.peg.264.
- H+ + NADH + trans-Dodec-2-enoyl-[acyl-carrier protein] → Dodecanoyl-ACP (n-C12:0ACP) + NAD+ in the cytosol. enoyl-[acyl-carrier-protein] reductase (NADH) (n-C12:0) (EC 1.3.1.9), encoded by 192222.29.peg.1370.
- Dodecanoyl-ACP (n-C12:0ACP) + H+ + Malonyl-[acyl-carrier protein] → 3-Oxotetradecanoyl-[acyl-carrier protein] + acyl carrier protein + CO2 in the cytosol. 3-oxoacyl-[acyl-carrier-protein] synthase (n-C14:0) (EC 2.3.1.41), encoded by (192222.29.peg.1274 or 192222.29.peg.317) and 192222.29.peg.429.
- 3-Oxotetradecanoyl-[acyl-carrier protein] + H+ + NADPH ⇌ (R)-3-Hydroxytetradecanoyl-[acyl-carrier protein] + NADP+ in the cytosol. 3-oxoacyl-[acyl-carrier-protein] reductase (n-C14:0) (EC 1.1.1.100), encoded by 192222.29.peg.422 or 192222.29.peg.789.
- (R)-3-Hydroxytetradecanoyl-[acyl-carrier protein] → H2O + trans-Tetradec-2-enoyl-[acyl-carrier protein] in the cytosol. 3-hydroxyacyl-[acyl-carrier-protein] dehydratase (n-C14:0) (EC 4.2.1.59), encoded by 192222.29.peg.264.
- H+ + NADH + trans-Tetradec-2-enoyl-[acyl-carrier protein] → Myristoyl-ACP (n-C14:0ACP) + NAD+ in the cytosol. enoyl-[acyl-carrier-protein] reductase (NADH) (n-C14:0) (EC 1.3.1.9), encoded by 192222.29.peg.1370.
- H+ + Malonyl-[acyl-carrier protein] + Myristoyl-ACP (n-C14:0ACP) → 3-Oxohexadecanoyl-[acyl-carrier protein] + acyl carrier protein + CO2 in the cytosol. 3-oxoacyl-[acyl-carrier-protein] synthase (n-C16:0) (EC 2.3.1.41), encoded by (192222.29.peg.1274 or 192222.29.peg.317) and 192222.29.peg.429.
- 3-Oxohexadecanoyl-[acyl-carrier protein] + H+ + NADPH ⇌ R-3-hydroxypalmitoyl-[acyl-carrier protein] + NADP+ in the cytosol. 3-oxoacyl-[acyl-carrier-protein] reductase (n-C16:0) (EC 1.1.1.100), encoded by 192222.29.peg.422 or 192222.29.peg.789.
- R-3-hydroxypalmitoyl-[acyl-carrier protein] → H2O + trans-Hexadec-2-enoyl-[acyl-carrier protein] in the cytosol. 3-hydroxyacyl-[acyl-carrier-protein] dehydratase (n-C16:0) (EC 4.2.1.59), encoded by 192222.29.peg.264.
- H+ + NADH + trans-Hexadec-2-enoyl-[acyl-carrier protein] → NAD+ + Palmitoyl-ACP (n-C16:0ACP) in the cytosol. enoyl-[acyl-carrier-protein] reductase (NADH) (n-C16:0) (EC 1.3.1.9), encoded by 192222.29.peg.1370.
- H+ + Malonyl-[acyl-carrier protein] + Palmitoyl-ACP (n-C16:0ACP) → 3-Oxooctadecanoyl-[acyl-carrier protein] + acyl carrier protein + CO2 in the cytosol. 3-oxoacyl-[acyl-carrier-protein] synthase (n-C18:0) (EC 2.3.1.41), encoded by (192222.29.peg.1274 or 192222.29.peg.317) and 192222.29.peg.429.
- 3-Oxooctadecanoyl-[acyl-carrier protein] + H+ + NADPH ⇌ (R)-3-Hydroxyoctadecanoyl-[acyl-carrier protein] + NADP+ in the cytosol. 3-oxoacyl-[acyl-carrier-protein] reductase (n-C18:0) (EC 1.1.1.100), encoded by 192222.29.peg.422 or 192222.29.peg.789.
- (R)-3-Hydroxyoctadecanoyl-[acyl-carrier protein] → H2O + trans-octadec-2-enoyl-[acyl-carrier protein] in the cytosol. 3-hydroxyacyl-[acyl-carrier-protein] dehydratase (n-C18:0) (EC 4.2.1.59), encoded by 192222.29.peg.264.
- H+ + NADH + trans-octadec-2-enoyl-[acyl-carrier protein] → NAD+ + Octadecanoyl-ACP (n-C18:0ACP) in the cytosol. enoyl-[acyl-carrier-protein] reductase (NADH) (n-C18:0) (EC 1.3.1.9), encoded by 192222.29.peg.1370.

Subsystem: Fatty acid synthesis